PWY-8017-2 in an organism or community that the file does not name
Subsystem of SGB_021 (petemeng/metagenomics-best-practices), a genome-scale metabolic model of an organism or community that the file does not name. It holds 16 reactions and 3 genes.

1. L-Aspartate:2-oxoglutarate aminotransferase, EC 2.6.1.1, 2.6.1.57, 2.6.1.27
   2-Oxoglutarate + L-Aspartate <-> L-Glutamate + Oxaloacetate  (cytosol)
   Genes: SGB_021__k141_15625_7 or SGB_021__k141_32113_2

2. L-Tryptophan:2-oxoglutarate aminotransferase, EC 2.6.1.1, 2.6.1.57, 2.6.1.27
   2-Oxoglutarate + L-Tryptophan <-> L-Glutamate + Indolepyruvate  (cytosol)
   Genes: SGB_021__k141_15625_7 or SGB_021__k141_32113_2

3. L-Phenylalanine:2-oxoglutarate aminotransferase, EC 2.6.1.1, 2.6.1.57, 2.6.1.27
   2-Oxoglutarate + L-Phenylalanine <-> L-Glutamate + Phenylpyruvate  (cytosol)
   Genes: SGB_021__k141_15625_7 or SGB_021__k141_32113_2

4. L-Tyrosine:2-oxoglutarate aminotransferase, EC 2.6.1.1, 2.6.1.57, 2.6.1.27
   2-Oxoglutarate + L-Tyrosine <-> L-Glutamate + p-hydroxyphenylpyruvate  (cytosol)
   Genes: SGB_021__k141_15625_7 or SGB_021__k141_32113_2

5. L-Cysteine:2-oxoglutarate aminotransferase, EC 2.6.1.1, 2.6.1.57, 2.6.1.27
   2-Oxoglutarate + L-Cysteine <-> L-Glutamate + Mercaptopyruvate  (cytosol)
   Genes: SGB_021__k141_15625_7 or SGB_021__k141_32113_2

6. L-Cysteate:2-oxoglutarate aminotransferase, EC 2.6.1.1, 2.6.1.57, 2.6.1.27
   2-Oxoglutarate + L-Cysteate <-> L-Glutamate + 3-Sulfopyruvate  (cytosol)
   Genes: SGB_021__k141_15625_7 or SGB_021__k141_32113_2

7. 3-Sulfino-L-alanine:2-oxoglutarate aminotransferase, EC 2.6.1.1, 2.6.1.57, 2.6.1.27
   2-Oxoglutarate + 3-Sulfinoalanine <-> L-Glutamate + 3-Sulfinopyruvate  (cytosol)
   Genes: SGB_021__k141_15625_7 or SGB_021__k141_32113_2

8. 5-Hydroxy-L-tryptophan:2-oxoglutarate aminotransferase, EC 2.6.1.1, 2.6.1.57, 2.6.1.27
   2-Oxoglutarate + 5-Hydroxy-L-tryptophan <-> L-Glutamate + 5-Hydroxyindolepyruvate  (cytosol)
   Genes: SGB_021__k141_15625_7 or SGB_021__k141_32113_2

9. L-erythro-4-Hydroxyglutamate:2-oxoglutarate aminotransferase, EC 2.6.1.1, 2.6.1.57, 2.6.1.27
   2-Oxoglutarate + (2S,4R)-2-amino-4-hydroxypentanedioate <-> L-Glutamate + (2R)-2-hydroxy-4-oxopentanedioate  (cytosol)
   Genes: SGB_021__k141_15625_7 or SGB_021__k141_32113_2

10. 4-hydroxyphenyllactate:NAD+ oxidoreductase, EC 1.1.1.110
   NAD + HPL <-> H+ + NADH + p-hydroxyphenylpyruvate  (cytosol)
   Genes: SGB_021__k141_56605_15

11. (R)-3-(4-hydroxyphenyl)lactate:NAD+ 2-oxidoreductase, EC 1.1.1.110
   NAD + (R)-3-(4-Hydroxyphenyl)lactate <-> H+ + NADH + p-hydroxyphenylpyruvate  (cytosol)
   Genes: SGB_021__k141_56605_15

12. 4-Hydroxyphenyllactate:NADP+ oxidoreductase, EC 1.1.1.110
   NADP + HPL <-> H+ + NADPH + p-hydroxyphenylpyruvate  (cytosol)
   Genes: SGB_021__k141_56605_15

13. (R)-3-(4-hydroxyphenyl)lactate:NADP+ 2-oxidoreductase, EC 1.1.1.110
   NADP + (R)-3-(4-Hydroxyphenyl)lactate <-> H+ + NADPH + p-hydroxyphenylpyruvate  (cytosol)
   Genes: SGB_021__k141_56605_15

14. Phenyllactate:NAD+ oxidoreductase, EC 1.1.1.110
   NAD + PLCT <-> H+ + NADH + Phenylpyruvate  (cytosol)
   Genes: SGB_021__k141_56605_15

15. Phenyllactate:NADP+ oxidoreductase, EC 1.1.1.110
   NADP + PLCT <-> H+ + NADPH + Phenylpyruvate  (cytosol)
   Genes: SGB_021__k141_56605_15

16. Indolelactate:NAD+ oxidoreductase, EC 1.1.1.110
   NAD + Indolelactate <-> H+ + NADH + Indolepyruvate  (cytosol)
   Genes: SGB_021__k141_56605_15